L-leucine degradation I in Pseudomonas putida KT2440
Subsystem of Generated from BioCyc Pathway/Genome Database (SystemsBioinformatics/pub-data), a genome-scale metabolic model of Pseudomonas putida KT2440. It holds 7 reactions and 10 genes.

- an [apo BCAA dehydrogenase E2 protein] N6-lipoyl-L-lysine + 4-methyl-2-oxopentanoate + H+ => a [apo BCAA dehydrogenase E2 protein] N6-S-[3-methylbutanoyl]dihydrolipoyl-L-lysine + CO2 in the CCO-CYTOSOL. 2-oxoisovalerate dehydrogenase (EC 1.2.4.4), encoded by (PP_4401) or (PP_4402) or (PP_4403) or (PP_4404). BIOCYC: KETOISOCAPROATE-RXN
- 4-methyl-2-oxopentanoate + NAD+ + CoA => isovaleryl-CoA + CO2 + NADH in the CCO-CYTOSOL. 2KETO-4METHYL-PENTANOATE-DEHYDROG-RXN (EC 1.2.1.25), encoded by (PP_4401) or (PP_4402) or (PP_4403) or (PP_4404). BIOCYC: 2KETO-4METHYL-PENTANOATE-DEHYDROG-RXN
- isovaleryl-CoA + an oxidized electron-transfer flavoprotein + H+ => 3-methylcrotonyl-CoA + a reduced electron-transfer flavoprotein in the CCO-CYTOSOL. 3-methylbutanoyl-CoA:(acceptor) oxidoreductase (EC 1.3.8.4), encoded by PP_4064. BIOCYC: RXN0-2301
- 3-methylcrotonyl-CoA + hydrogencarbonate + ATP => 3-methylglutaconyl-CoA + phosphate + ADP + H+ in the CCO-CYTOSOL. 3-Methylcrotonoyl-CoA:carbon-dioxide ligase (ADP-forming) (EC 6.4.1.4), encoded by (PP_4065) or (PP_4067). BIOCYC: METHYLCROTONYL-COA-CARBOXYLASE-RXN
- 3-methylglutaconyl-CoA + H2O => (S)-3-hydroxy-3-methylglutaryl-CoA in the CCO-CYTOSOL. (S)-3-Hydroxy-3-methylglutaryl-CoA hydro-lyase (EC 4.2.1.18), encoded by PP_4066. BIOCYC: METHYLGLUTACONYL-COA-HYDRATASE-RXN
- (S)-3-hydroxy-3-methylglutaryl-CoA => acetoacetate + acetyl-CoA in the CCO-CYTOSOL. (S)-3-Hydroxy-3-methylglutaryl-CoA acetoacetate-lyase (EC 4.1.3.4), encoded by (PP_3394) or (PP_3540). BIOCYC: HYDROXYMETHYLGLUTARYL-COA-LYASE-RXN
- an [apo BCAA dehydrogenase E2 protein] N6-dihydrolipoyl-L-lysine + isovaleryl-CoA => a [apo BCAA dehydrogenase E2 protein] N6-S-[3-methylbutanoyl]dihydrolipoyl-L-lysine + CoA in the CCO-CYTOSOL. ISOVALERYLCOA-DHLIPOAMIDE-RXN (EC 2.3.1.168), encoded by (PP_4401) or (PP_4402) or (PP_4403) or (PP_4404). BIOCYC: ISOVALERYLCOA-DHLIPOAMIDE-RXN